Cardiolipin Biosynthesis CL(10:0/20:0/20:0/21:0) (SMP0178970)

Organism: Homo sapiens
Category: Metabolite Pathway / Metabolic

Summary
Cardiolipin (CL) is an important component of the inner mitochondrial membrane where it constitutes about 20% of the total lipid composition. It is essential for the optimal function of numerous enzymes that are involved in mitochondrial energy metabolism (Wikipedia). Cardiolipin biosynthesis occurs mainly in the mitochondria, but there also exists an alternative synthesis route for CDP-diacylglycerol that takes place in the endoplasmic reticulum. This second route may supplement this pathway. All membrane-localized enzymes are coloured dark green in the image. First, dihydroxyacetone phosphate (or glycerone phosphate) from glycolysis is used by the cytosolic enzyme glycerol-3-phosphate dehydrogenase [NAD(+)] to synthesize sn-glycerol 3-phosphate. Second, the mitochondrial outer membrane enzyme glycerol-3-phosphate acyltransferase esterifies an acyl-group to the sn-1 position of sn-glycerol 3-phosphate to form 1-acyl-sn-glycerol 3-phosphate (lysophosphatidic acid or LPA). Third, the enzyme 1-acyl-sn-glycerol-3-phosphate acyltransferase converts LPA into phosphatidic acid (PA or 1,2-diacyl-sn-glycerol 3-phosphate) by esterifying an acyl-group to the sn-2 position of the glycerol backbone. PA is then transferred to the inner mitochondrial membrane to continue cardiolipin synthesis. Fourth, magnesium-dependent phosphatidate cytidylyltransferase catalyzes the conversion of PA into CDP-diacylglycerol. Fifth, CDP-diacylglycerol--glycerol-3-phosphate 3-phosphatidyltransferase synthesizes phosphatidylglycerophosphate (PGP). Sixth, phosphatidylglycerophosphatase and protein-tyrosine phosphatase dephosphorylates PGP to form phosphatidylglycerol (PG). Last, cardiolipin synthase catalyzes the synthesis of cardiolipin by transferring a phosphatidyl group from a second CDP-diacylglycerol to PG. It requires a divalent metal cation cofactor.

References
PMID 16678169, PMID 21173190, PMID 22409430, PMID 18238778, PMID 24549054, PMID 7772607, PMID 14702039, PMID 17974005